1776.13 (emmamglass/ProbioticsAndWomensHealth): Purine metabolism
Organism: Mycolicibacterium flavescens
92 reactions and 151 genes.
The model file names no subsystems; reactions are grouped by the subsystem or pathway that their identifiers have in BiGG, VMH, KEGG or MetaCyc, so a group may be only a fragment of its pathway.
The model names genes by KEGG entries, such as bbt:BBta_6984. These are probably homologs, not this organism's own genes.

reaction | equation | compartment | EC | gene rule | PMID
rxn33490_c: Sulfate Adenylyltransferase | APS + PPi -> Sulfate + ATP | cytosol | 2.7.7.4 | bbt:BBta_6984 or mphl:MPHLCCUG_03956 or maqu:Maq22A_c18930 or mphl:MPHLCCUG_03955 or azz:DEW08_13305 or rpe:RPE_1761 or pcay:FRD00_13355 or srt:Srot_2684 or pmob:HG718_01310 or rpt:Rpal_0824 | -
rxn27688_c: Adenylylsulfate Kinase | ATP + APS <-> 3-phosphoadenylylsulfate + ADP + H+ | cytosol | 2.7.1.25 | bbt:BBta_6984 or mphl:MPHLCCUG_03955 or azz:DEW08_13305 or rpe:RPE_1761 or pcay:FRD00_13355 or srt:Srot_2684 or pmob:HG718_01310 or rpt:Rpal_0824 | -
rxn38233_c: 3.6.4.9-RXN | H2O + ATP -> ADP + Phosphate + H+ | cytosol | 3.6.1.15, 3.6.1.3, 3.6.1.5 | nga:Ngar_c22130 or mphl:MPHLCCUG_03991 or rub:GBA63_18945 or att:AMQ28_12475 or mgi:Mflv_2852 or mrh:MycrhN_2492 or coh:EAV92_14570 or lfp:Y981_01885 or nca:Noca_3746 or cls:CXIVA_03470 or aaxa:NCTC10138_00241 or cna:AB433_03945 or tbh:Tbon_13210 or msp:Mspyr1_52570 | -
rxn35429_c: Adenylate Cyclase, Nucleus | ATP -> cAMP + PPi + H+ | cytosol | 4.6.1.1 | mvq:MYVA_2517 or moc:BB934_40155 or mphl:MPHLCCUG_03993 or lej:ETW24_18910 or mphl:MPHLCCUG_02773 or lep:Lepto7376_3062 or ccx:COCOR_04748 or fre:Franean1_6440 or mrh:MycrhN_3568 or mgo:AFA91_07925 or sok:D0B54_19505 or mmae:MMARE11_29650 or mrh:MycrhN_2163 or mcb:Mycch_1550 or msb:LJ00_18780 or mter:4434518_01034 or bof:FQV39_14950 or lfs:HFV01_24045 or mets:DK389_24730 or nog:GKE62_09715 or aym:YM304_07200 or arp:NIES39_E02730 or sphd:HY78_20390 or mmic:RN08_1798 or tom:BWR18_03095 or msa:Mycsm_03915 or oac:Oscil6304_5106 or emx:FKV68_21460 or mva:Mvan_0658 or ter:Tery_3412 or mphl:MPHLCCUG_03901 or age:AA314_05777 or rhl:LPU83_pLPU83d0820 or fri:FraEuI1c_6737 or rdi:CMV14_08850 or aba:Acid345_2395 or mvq:MYVA_1251 or mphl:MPHLCCUG_03830 or sok:D0B54_20820 | -
rxn35432_c: Adenosine 3',5'-Phosphate 5'-Nucleotidohydrolase, Nucleus | H2O + cAMP -> AMP + H+ | cytosol | 3.1.4.17, 3.1.4.53 | rfs:C1I64_15250 or nfa:NFA_6820 or fsy:FsymDg_3445 | -
rxn35443_c: Guanylate Cyclase, Nucleus | GTP -> cGMP + PPi + H+ | cytosol | 4.6.1.1, 4.6.1.2 | mvq:MYVA_2517 or moc:BB934_40155 or mphl:MPHLCCUG_03993 or lej:ETW24_18910 or mphl:MPHLCCUG_02773 or lep:Lepto7376_3062 or ccx:COCOR_04748 or fre:Franean1_6440 or mrh:MycrhN_3568 or mgo:AFA91_07925 or sok:D0B54_19505 or mmae:MMARE11_29650 or mrh:MycrhN_2163 or mcb:Mycch_1550 or msb:LJ00_18780 or mter:4434518_01034 or bof:FQV39_14950 or lfs:HFV01_24045 or mets:DK389_24730 or nog:GKE62_09715 or aym:YM304_07200 or arp:NIES39_E02730 or sphd:HY78_20390 or mmic:RN08_1798 or tom:BWR18_03095 or msa:Mycsm_03915 or oac:Oscil6304_5106 or emx:FKV68_21460 or mva:Mvan_0658 or ter:Tery_3412 or mphl:MPHLCCUG_03901 or age:AA314_05777 or rhl:LPU83_pLPU83d0820 or fri:FraEuI1c_6737 or rdi:CMV14_08850 or aba:Acid345_2395 or mvq:MYVA_1251 or mphl:MPHLCCUG_03830 or sok:D0B54_20820 | -
rxn19141_c: Allantoinase | (S)-(+)-allantoin + H2O -> Allantoate + H+ | cytosol | 3.5.2.5 | mfn:Ga0123462_0740 or spho:C3E99_18810 or mmae:MMARE11_11780 | -
rxn35433_c: Allantoate Amidinohydrolase | H2O + Allantoate <-> Ureidoglycolate + Urea | cytosol | 3.5.3.4 | mphl:MPHLCCUG_00761 | -
rxn33573_c: ATP:IDP phosphotransferase | ATP + IDP <-> ADP + ITP | cytosol | 2.7.4.6 | mhas:MHAS_01254 | -
rxn32148_c: Inosine 5'-triphosphate pyrophosphohydrolase | H2O + ITP -> PPi + 2 H+ + IMP | cytosol | 3.6.1.-, 3.6.1.19, 3.6.1.8 | gct:GC56T3_0826 or mcb:Mycch_3731 or mthn:4412656_03629 | -
rxn30907_c: 5'-AMP nucleotidase | H2O + IMP <-> Inosine + Phosphate | cytosol | 3.1.3.5, 3.1.3.99 | mgi:Mflv_0948 or bana:BARAN1_0251 or ibu:IB211_02952c or aja:AJAP_41355 | -
rxn31942_c: Adenosine Deaminase | H2O + H+ + Adenosine <-> NH3 + Inosine | cytosol | 3.5.4.4 | msa:Mycsm_01209 | -
rxn37600_c: Inosinase | H2O + Inosine <-> HYXN + beta-D-Ribofuranose | cytosol | 3.2.2.1, 3.2.2.2 | mgo:AFA91_30820 | -
rxn32969_c: Hypoxanthine Phosphoribosyltransferase | HYXN + PRPP -> IMP + PPi + H+ | cytosol | 2.4.2.8 | mphl:MPHLCCUG_00434 | -
rxn27944_c: IMP dehydrogenase | H2O + NAD + IMP <-> NADH + H+ + XMP | cytosol | 1.1.1.205 | mcb:Mycch_1114 or mka:MK1600 or msg:MSMEI_1564 or cau:Caur_0616 or msa:Mycsm_03272 | -
rxn33762_c: Xanthosine 5'-Phosphate Phosphohydrolase | H2O + XMP -> Xanthosine + Phosphate | cytosol | 3.1.3.5 | mgi:Mflv_0948 or bana:BARAN1_0251 or ibu:IB211_02952c or aja:AJAP_41355 | -
rxn32246_c: RXN0-363 | H2O + Xanthosine <-> D-Ribose + XAN | cytosol | 3.2.2.1, 3.2.2.8 | mgo:AFA91_30820 | -
rxn33365_c: Xmp:Pyrophosphate Phosphoribosyltransferase | XAN + PRPP -> XMP + PPi + H+ | cytosol | 2.4.2.22, 2.4.2.8 | mphl:MPHLCCUG_00434 | -
rxn27919_c: Gmp Synthetase | ATP + NH3 + XMP -> PPi + AMP + 3 H+ + GMP | cytosol | 6.3.4.1, 6.3.5.2 | mphl:MPHLCCUG_01459 or fre:Franean1_2398 or mphl:MPHLCCUG_02482 | -
rxn30908_c: 5'-AMP nucleotidase | H2O + GMP <-> Guanosine + Phosphate | cytosol | 3.1.3.5 | mgi:Mflv_0948 or bana:BARAN1_0251 or ibu:IB211_02952c or aja:AJAP_41355 | -
rxn15229_c: Guanosine ribohydrolase | H2O + Guanosine <-> Guanine + beta-D-Ribofuranose | cytosol | 3.2.2.1 | mgo:AFA91_30820 | -
rxn32386_c: Diphosphate 5-Phospho-Alpha-D-Ribosyltransferase | Guanine + PRPP -> GMP + PPi + H+ | cytosol | 2.4.2.22, 2.4.2.7, 2.4.2.8 | mphl:MPHLCCUG_00434 or mphl:MPHLCCUG_03017 or syf:Synpcc7942_2454 | -
rxn32176_c: Guanylate Kinase | ATP + H+ + GMP <-> ADP + GDP | cytosol | 2.7.4.8 | pvn:A7sIIA15_03470 or mphl:MPHLCCUG_02936 | -
rxn01446_c: Deoxyguanosine:orthophosphate ribosyltransferase | deoxyribose-1-phosphate + Guanine -> Phosphate + Deoxyguanosine | cytosol | 2.4.2.1, 2.4.2.4 | mphl:MPHLCCUG_01522 | -
rxn01352_c: dGTP triphosphohydrolase | H2O + dGTP <-> Deoxyguanosine + H+ + Triphosphate | cytosol | 3.1.5.1 | mphl:MPHLCCUG_03455 | -
rxn30189_c: Purine Nucleoside Phosphorylase | Guanine + Ribose 1-phosphate -> Phosphate + Guanosine | cytosol | 2.4.2.1, 2.4.2.15 | mphl:MPHLCCUG_01522 | -
rxn33256_c: Guanine Deaminase | H2O + H+ + Guanine -> NH3 + XAN | cytosol | 3.5.4.3 | pre:PCA10_32210 | -
rxn33382_c: Xanthosine:Orthophosphate Ribosyltransferase | XAN + Ribose 1-phosphate -> Phosphate + Xanthosine | cytosol | 2.4.2.-, 2.4.2.1 | mphl:MPHLCCUG_01522 | -
rxn31779_c: Xanthine Dehydrogenase | H2O + NAD + XAN <-> NADH + H+ + Urate | cytosol | 1.1.1.204, 1.17.1.4 | mgro:FZ046_10430 or mgo:AFA91_00900 or msm:MSMEG_0872 or msm:MSMEG_0870 or sxi:SXIM_02180 or amq:AMETH_3082 or mgro:FZ046_10435 or mgro:FZ046_10425 | -
rxn16356_c: Urate,Nadh:Oxygen Oxidoreductase (5-Hydroxyisourate Forming) | Urate + NADH + O2 + H+ -> 5-Hydroxyisourate + H2O + NAD | cytosol | 1.14.13.113 | cfus:CYFUS_007428 | -
rxn32917_c: Hypoxanthine:Nad+ Oxidoreductase | H2O + NAD + HYXN <-> NADH + H+ + XAN | cytosol | 1.17.1.4 | mgro:FZ046_10430 or mgo:AFA91_00900 or msm:MSMEG_0872 or msm:MSMEG_0870 or sxi:SXIM_02180 or amq:AMETH_3082 or mgro:FZ046_10435 or mgro:FZ046_10425 | -
rxn37586_c: N-Ribosyladenine Ribohydrolase | H2O + Adenosine <-> Adenine + beta-D-Ribofuranose | cytosol | 3.2.2.1, 3.2.2.7 | mgo:AFA91_30820 | -
rxn38024_c: ADENPRIBOSYLTRAN-RXN | Adenine + PRPP -> PPi + AMP + H+ | cytosol | 2.4.2.7, 2.4.2.8 | mphl:MPHLCCUG_00434 or mphl:MPHLCCUG_03017 or syf:Synpcc7942_2454 | -
rxn30188_c: Purine Nucleoside Phosphorylase | Phosphate + Adenosine <-> Adenine + Ribose 1-phosphate | cytosol | 2.4.2.1 | mphl:MPHLCCUG_01522 | -
rxn01859_c: Deoxyadenosine:orthophosphate ribosyltransferase | Adenine + deoxyribose-1-phosphate -> Phosphate + Deoxyadenosine | cytosol | 2.4.2.1 | mphl:MPHLCCUG_01522 | -
rxn32204_c: Deoxyadenosine Aminohydrolase | H2O + H+ + Deoxyadenosine <-> NH3 + Deoxyinosine | cytosol | 3.5.4.4 | msa:Mycsm_01209 | -
rxn01358_c: Inosine:Phosphate Alpha-D-Ribosyltransferase | HYXN + Ribose 1-phosphate -> Phosphate + Inosine | cytosol | 2.4.2.1, 2.4.2.15 | mphl:MPHLCCUG_01522 | -
rxn38134_c: GMP synthase | H2O + ATP + L-Glutamine + XMP -> PPi + AMP + L-Glutamate + 3 H+ + GMP | cytosol | 6.3.5.2 | mphl:MPHLCCUG_01459 or fre:Franean1_2398 or mphl:MPHLCCUG_02482 | -
rxn27686_c: ADENYLOSUCCINATE-SYNTHASE-RXN | GTP + L-Aspartate + IMP -> Adenylosuccinate + Phosphate + GDP + 2 H+ | cytosol | 6.3.4.4 | mphl:MPHLCCUG_04664 | -
rxn27708_c: 6-N-(1,2-dicarboxyethyl)AMP AMP-lyase | Adenylosuccinate <-> AMP + Fumarate | cytosol | 4.3.2.2 | mphl:MPHLCCUG_00671 | -
rxn35698_c: 6-N-(1,2-Dicarboxyethyl)Amp Amp-Lyase | SAICAR <-> Fumarate + AICAR | cytosol | 4.3.2.2 | mphl:MPHLCCUG_00671 | -
rxn27692_c: 10-Formyltetrahydrofolate:5'-phosphoribosyl-5-amino-4- | 10-Formyltetrahydrofolate + AICAR <-> FAICAR + Tetrahydrofolate | cytosol | 2.1.2.3 | msa:Mycsm_05278 | -
rxn32750_c: Phosphoribosylglycinamide Formyltransferase | 10-Formyltetrahydrofolate + GAR <-> H+ + Tetrahydrofolate + N-Formyl-GAR | cytosol | 2.1.2.2 | spho:C3E99_10250 or mrh:MycrhN_3322 or mphl:MPHLCCUG_04660 | -
rxn32174_c: Phosphoribosylformylglycinamidine Synthase | N-Formyl-GAR + H2O + ATP + L-Glutamine -> 5'-Phosphoribosylformylglycinamidine + ADP + Phosphate + L-Glutamate + H+ | cytosol | 6.3.5.3 | opr:Ocepr_0685 or hco:LOKO_01542 or taci:TDSAC_1210 | -
rxn32851_c: Phosphoribosylformylglycinamidine Cyclo-Ligase | ATP + 5'-Phosphoribosylformylglycinamidine <-> AIR + ADP + Phosphate + H+ | cytosol | 6.3.3.1 | msa:Mycsm_05626 | -
rxn05114_c: 5-Amino-1-(5-Phospho-D-Ribosyl)Imidazole:Carbon-Dioxide Ligase (Adp-Forming) | ATP + H2CO3 + AIR -> 5-phosphoribosyl-5-carboxyaminoimidazole + ADP + Phosphate + 2 H+ | cytosol | 6.3.4.18 | mphl:MPHLCCUG_01616 | -
rxn30710_c: IMP 1,2-hydrolase (decyclizing) | FAICAR -> H2O + IMP | cytosol | 2.1.2.3, 3.5.4.10 | msa:Mycsm_05278 | -
rxn01985_c: Deoxyinosine:orthophosphate ribosyltransferase | HYXN + deoxyribose-1-phosphate -> Deoxyinosine + Phosphate | cytosol | 2.4.2.1, 2.4.2.4 | mphl:MPHLCCUG_01522 | -
rxn14393_c: ATP:ADP phosphatransferase | -> | several | - | mhas:MHAS_01254 | - Closed in the default model.
rxn33024_c: Gdp Phosphotransferase | ATP + GDP <-> ADP + GTP | cytosol | 2.7.4.6 | mhas:MHAS_01254 | -
rxn02517_c: Atp:Didp Phosphotransferase | dIDP + ATP <-> dITP + ADP | cytosol | 2.7.4.6 | mhas:MHAS_01254 | -
rxn02518_c: 2'-Deoxyinosine-5'-triphosphate pyrophosphohydrolase | H2O + dITP -> dIMP + PPi + 2 H+ | cytosol | 3.6.1.-, 3.6.1.19 | gct:GC56T3_0826 or mcb:Mycch_3731 or mthn:4412656_03629 | -
rxn33568_c: GTP diphosphohydrolase (diphosphate-forming) | H2O + GTP -> PPi + 2 H+ + GMP | cytosol | 3.6.1.19, 3.6.1.8 | gct:GC56T3_0826 or mcb:Mycch_3731 or mthn:4412656_03629 | -
rxn31973_c: 5'-Nucleotidase | H2O + AMP -> Adenosine + Phosphate | cytosol | 3.1.3.5 | mgi:Mflv_0948 or bana:BARAN1_0251 or ibu:IB211_02952c or aja:AJAP_41355 | -
rxn38020_c: ADENOSINE-KINASE-RXN | ATP + Adenosine -> ADP + AMP + H+ | cytosol | 2.7.1.20, 2.7.1.74 | mphl:MPHLCCUG_03334 | -
rxn33474_c: 2'-Deoxyadenosine 5'-monophosphate phosphohydrolase | dAMP + H2O -> Deoxyadenosine + Phosphate | cytosol | 3.1.3.5 | mgi:Mflv_0948 or bana:BARAN1_0251 or ibu:IB211_02952c or aja:AJAP_41355 | -
rxn03039_c: 1-(5'-Phosphoribosyl)-5-Amino-4-Imidazolecarboxamide:Pyrophosphate Phosphoribosyltransferase | 5-Amino-4-imidazolecarboxyamide + PRPP -> AICAR + PPi + H+ | cytosol | 2.4.2.7 | mphl:MPHLCCUG_03017 or syf:Synpcc7942_2454 | -
rxn35437_c: Bis(5'-Adenosyl)-Triphosphatase | ApppA + H2O -> ADP + AMP + H+ | cytosol | 3.6.1.29 | kba:A0U89_01885 | -
rxn05115_c: 5-carboxyamino-1-(5-phospho-D-ribosyl)imidazole carboxymutase | 5'-Phosphoribosyl-4-carboxy-5-aminoimidazole -> 5-phosphoribosyl-5-carboxyaminoimidazole + H+ | cytosol | 5.4.99.18 | mphl:MPHLCCUG_01617 | -
rxn35431_c: APS:ATP adenylyltransferase | ATP + APS -> Sulfate + H+ + AppppA | cytosol | 2.7.7.53 | mphl:MPHLCCUG_03043 or mmal:CKJ54_13250 or acto:C3V41_07755 or apb:SAR116_1362 | -
rxn00133_c: P1,P4-Bis(5'-Adenosyl)-Tetraphosphate Adenylohydrolase | AppppA + H2O <-> ATP + AMP + H+ | cytosol | 3.6.1.17, 3.6.1.61 | tco:Theco_2395 or ruk:A4V00_00475 or dge:Dgeo_1007 | -
rxn35438_c: Bis(5'-Nucleosyl)-Tetraphosphatase (Symmetrical) | H2O + AppppA <-> 2 ADP | cytosol | 3.6.1.41 | oih:OB1223 | -
rxn35428_c: ADP:ATP adenylyltransferase | ATP + ADP -> Phosphate + H+ + AppppA | cytosol | 2.7.7.53 | mphl:MPHLCCUG_03043 or mmal:CKJ54_13250 or acto:C3V41_07755 or apb:SAR116_1362 | -
rxn30429_c: 2'-Deoxyguanosine 5'-diphosphate:oxidized-thioredoxin | GDP + trdrd <-> H2O + dGDP + trdox | cytosol | 1.17.4.1 | kbs:EPA93_32370 or mva:Mvan_2060 or pzi:CWO85_01355 or mcb:Mycch_1782 or mkr:MKOR_38700 | -
rxn33383_c: Dgdp Phosphotransferase | dGDP + ATP <-> dGTP + ADP | cytosol | 2.7.4.6 | mhas:MHAS_01254 | -
rxn32974_c: 2'-Deoxyguanosine 5'-triphosphate diphosphohydrolase | H2O + dGTP -> dGMP + PPi + 2 H+ | cytosol | 3.6.1.-, 3.6.1.19 | gct:GC56T3_0826 or mcb:Mycch_3731 or mthn:4412656_03629 | -
rxn32378_c: 2'-Deoxyguanosine 5'-monophosphate phosphohydrolase | H2O + dGMP -> Phosphate + Deoxyguanosine | cytosol | 3.1.3.5 | mgi:Mflv_0948 or bana:BARAN1_0251 or ibu:IB211_02952c or aja:AJAP_41355 | -
rxn32939_c: Dgmp Phosphotransferase | ATP + H+ + dGMP <-> ADP + dGDP | cytosol | 2.7.4.12, 2.7.4.8 | pvn:A7sIIA15_03470 or mphl:MPHLCCUG_02936 | -
rxn35430_c: dATP:pyruvate O2-phosphotransferase | Phosphoenolpyruvate + H+ + dGDP <-> Pyruvate + dGTP | cytosol | 2.7.1.40 | mrh:MycrhN_4579 or mlp:MLM_2537 | -
rxn35442_c: GTP:pyruvate 2-O-phosphotransferase | GDP + Phosphoenolpyruvate + H+ <-> Pyruvate + GTP | cytosol | 2.7.1.40 | mrh:MycrhN_4579 or mlp:MLM_2537 | -
rxn35439_c: dATP:pyruvate 2-O-phosphotransferase | Phosphoenolpyruvate + H+ + dADP <-> Pyruvate + dATP | cytosol | 2.7.1.40 | mrh:MycrhN_4579 or mlp:MLM_2537 | -
rxn31847_c: Dadp Phosphotransferase | dADP + ATP <-> dATP + ADP | cytosol | 2.7.4.6 | mhas:MHAS_01254 | -
rxn30428_c: 2'-Deoxyadenosine 5'-diphosphate:oxidized-thioredoxin | ADP + trdrd <-> H2O + dADP + trdox | cytosol | 1.17.4.1 | kbs:EPA93_32370 or mva:Mvan_2060 or pzi:CWO85_01355 or mcb:Mycch_1782 or mkr:MKOR_38700 | -
rxn32473_c: Atp:Damp Phosphotransferase | ATP + H+ + dAMP <-> ADP + dADP | cytosol | 2.7.4.11, 2.7.4.3 | msa:Mycsm_01050 | -
rxn33193_c: Gtp Diphosphokinase | ATP + GTP <-> AMP + 2 H+ + Guanosine 5'-triphosphate,3'-diphosphate | cytosol | 2.7.6.5 | mphl:MPHLCCUG_03016 | -
rxn33412_c: Guanosine-5'-Triphosphate,3'-Diphosphate Pyrophosphatase | Guanosine 5'-triphosphate,3'-diphosphate + H2O -> Guanosine 3',5'-bis(diphosphate) + Phosphate + H+ | cytosol | 3.6.1.11, 3.6.1.40 | mrh:MycrhN_1116 or crd:CRES_1615 or mhas:MHAS_03287 or mphl:MPHLCCUG_04353 | -
rxn33062_c: Guanosine-3',5'-bis(diphosphate) 3'-pyrophosphohydrolase | H2O + Guanosine 3',5'-bis(diphosphate) -> PPi + GDP | cytosol | 3.1.7.2 | mphl:MPHLCCUG_03016 | -
rxn28100_c: Glutamine Ribosylpyrophosphate 5-Phosphate Amidotransferase | H2O + L-Glutamine + PRPP -> 5-Phosphoribosylamine + PPi + L-Glutamate + H+ | cytosol | 2.4.2.14 | msa:Mycsm_05629 | -
rxn27916_c: Phosphoribosylglycinamide Synthetase | ATP + Glycine + 5-Phosphoribosylamine -> ADP + Phosphate + H+ + GAR | cytosol | 6.3.4.13 | mphl:MPHLCCUG_00666 or mtw:CQW49_04980 | -
rxn27685_c: Adenylokinase | ATP + AMP + H+ <-> 2 ADP | cytosol | 2.7.4.3 | msa:Mycsm_01050 | -
rxn28560_c: Adp-Ribose Pyrophosphatase | ADPribose + H2O -> AMP + 2 H+ + ribose-5-phosphate | cytosol | 3.6.1.-, 3.6.1.13, 3.6.1.21 | micb:MicB006_0293 or sals:SLNWT_0596 or mta:Moth_1504 | -
rxn35436_c: Allantoin Synthetase | 5-Hydroxy-2-oxo-4-ureido-2,5-dihydro-1H-imidazole-5-carboxylate + H+ -> CO2 + Allantoin | cytosol | 4.1.1.- | mrh:MycrhN_2180 | -
rxn02761_c: (S)(+)-Allantoin racemase | Allantoin <-> (R)-Allantoin | cytosol | 5.1.99.3 | mphl:MPHLCCUG_00759 | -
rxn02020_c: P1,P4-Bis(5'-nucleosyl)-tetraphosphate nucleotidohydrolase | XppppX + H2O -> H+ + XMP + XTP | cytosol | 3.6.1.17 | ruk:A4V00_00475 | -
rxn01962_c: XTP pyrophosphohydrolase | XTP + H2O -> PPi + 2 H+ + XMP | cytosol | 3.6.1.-, 3.6.1.19, 3.6.1.66 | gct:GC56T3_0826 or mcb:Mycch_3731 or mthn:4412656_03629 | -
rxn32324_c: Bis(5'-Nucleosyl)-Tetraphosphatase (Asymmetrical) | GppppG + H2O -> GTP + H+ + GMP | cytosol | 3.6.1.17 | ruk:A4V00_00475 | -
rxn37546_c: Phosphoribosylaminoimidazole-Succinocarboxamide Synthetase | ATP + L-Aspartate + 5'-Phosphoribosyl-4-carboxy-5-aminoimidazole -> SAICAR + ADP + Phosphate + 2 H+ | cytosol | 6.3.2.6 | pra:PALO_01055 or mphl:MPHLCCUG_00675 | -
rxn33891_c: ATP Pyrophosphatase | H2O + ATP -> PPi + AMP + 2 H+ | cytosol | 3.6.1.8 | nah:F5544_28270 | -
rxn19339_c: 2',3'-Cyclic GMP 3'-nucleotidohydrolase | 2',3'-Cyclic GMP + H2O <-> Gp + H+ | cytosol | 3.1.4.16 | ibu:IB211_02952c | -
rxn17765_c: 3'-nucleotidase (GMP) | H2O + Gp -> Phosphate + Guanosine | cytosol | 3.1.3.6 | ibu:IB211_02952c | -
rxn19338_c: 2',3'-Cyclic AMP 3'-nucleotidohydrolase | 2',3'-Cyclic AMP + H2O <-> 3'-AMP + H+ | cytosol | 3.1.4.16 | ibu:IB211_02952c | -
rxn17763_c: 3'-Adenosine monophosphate phosphohydrolase | H2O + 3'-AMP -> Phosphate + Adenosine | cytosol | 3.1.3.6 | ibu:IB211_02952c | -

Genes: tco:Theco_2395, ruk:A4V00_00475, dge:Dgeo_1007, bbt:BBta_6984, mphl:MPHLCCUG_03956, maqu:Maq22A_c18930, mphl:MPHLCCUG_03955, azz:DEW08_13305, rpe:RPE_1761, pcay:FRD00_13355, srt:Srot_2684, pmob:HG718_01310, rpt:Rpal_0824, mrh:MycrhN_1116, crd:CRES_1615, mhas:MHAS_03287, mphl:MPHLCCUG_04353, nga:Ngar_c22130, mphl:MPHLCCUG_03991, rub:GBA63_18945, att:AMQ28_12475, mgi:Mflv_2852, mrh:MycrhN_2492, coh:EAV92_14570, lfp:Y981_01885, nca:Noca_3746, cls:CXIVA_03470, aaxa:NCTC10138_00241, cna:AB433_03945, tbh:Tbon_13210, msp:Mspyr1_52570, mvq:MYVA_2517, moc:BB934_40155, mphl:MPHLCCUG_03993, lej:ETW24_18910, mphl:MPHLCCUG_02773, lep:Lepto7376_3062, ccx:COCOR_04748, fre:Franean1_6440, mrh:MycrhN_3568, mgo:AFA91_07925, sok:D0B54_19505, mmae:MMARE11_29650, mrh:MycrhN_2163, mcb:Mycch_1550, msb:LJ00_18780, mter:4434518_01034, bof:FQV39_14950, lfs:HFV01_24045, mets:DK389_24730, nog:GKE62_09715, aym:YM304_07200, arp:NIES39_E02730, sphd:HY78_20390, mmic:RN08_1798, tom:BWR18_03095, msa:Mycsm_03915, oac:Oscil6304_5106, emx:FKV68_21460, mva:Mvan_0658, ter:Tery_3412, mphl:MPHLCCUG_03901, age:AA314_05777, rhl:LPU83_pLPU83d0820, fri:FraEuI1c_6737, rdi:CMV14_08850, aba:Acid345_2395, mvq:MYVA_1251, mphl:MPHLCCUG_03830, sok:D0B54_20820, mphl:MPHLCCUG_00434, mphl:MPHLCCUG_03017, syf:Synpcc7942_2454, mfn:Ga0123462_0740, spho:C3E99_18810, mmae:MMARE11_11780, mhas:MHAS_01254, gct:GC56T3_0826, mcb:Mycch_3731, mthn:4412656_03629, mphl:MPHLCCUG_03455, mgi:Mflv_0948, bana:BARAN1_0251, ibu:IB211_02952c, aja:AJAP_41355, kba:A0U89_01885, mphl:MPHLCCUG_01617, mphl:MPHLCCUG_01522, mphl:MPHLCCUG_03043, mmal:CKJ54_13250, acto:C3V41_07755, apb:SAR116_1362, mphl:MPHLCCUG_00759, cfus:CYFUS_007428, kbs:EPA93_32370, mva:Mvan_2060, pzi:CWO85_01355, mcb:Mycch_1782, mkr:MKOR_38700, mcb:Mycch_1114, mka:MK1600, msg:MSMEI_1564, cau:Caur_0616, msa:Mycsm_03272, mphl:MPHLCCUG_03016, msa:Mycsm_05629, mphl:MPHLCCUG_03334, mgro:FZ046_10430, mgo:AFA91_00900, msm:MSMEG_0872, msm:MSMEG_0870, sxi:SXIM_02180, amq:AMETH_3082, mgro:FZ046_10435, mgro:FZ046_10425, opr:Ocepr_0685, hco:LOKO_01542, taci:TDSAC_1210, spho:C3E99_10250, mrh:MycrhN_3322, mphl:MPHLCCUG_04660, msa:Mycsm_01050, micb:MicB006_0293, sals:SLNWT_0596, mta:Moth_1504, mrh:MycrhN_2180, mphl:MPHLCCUG_00666, mtw:CQW49_04980, mphl:MPHLCCUG_04664, mrh:MycrhN_4579, mlp:MLM_2537, rfs:C1I64_15250, nfa:NFA_6820, fsy:FsymDg_3445, mphl:MPHLCCUG_00761, mphl:MPHLCCUG_01459, fre:Franean1_2398, mphl:MPHLCCUG_02482, pvn:A7sIIA15_03470, mphl:MPHLCCUG_02936, msa:Mycsm_05278, pra:PALO_01055, mphl:MPHLCCUG_00675, mphl:MPHLCCUG_00671, msa:Mycsm_01209, mgo:AFA91_30820, nah:F5544_28270, pre:PCA10_32210, msa:Mycsm_05626, mphl:MPHLCCUG_01616, oih:OB1223